One subsystem of SRR9220600.asm1 (Gibbons-Lab/2021_microbiome_course_data), a genome-scale metabolic model of an organism or community that the file does not name: 32 reactions and 28 genes.
The model file names no subsystems; reactions are grouped by the subsystem or pathway that their identifiers have in BiGG, VMH, KEGG or MetaCyc, so a group may be only a fragment of its pathway.

1. Acireductone dioxygenase, EC 1.13.11.54
   1,2-Dihydroxy-5-(methylthio)pent-1-en-3-one + O2 => 4-Methylthio-2-oxobutanoate + Formate + H+  (cytosol)

2. Methionine transaminase, EC 2.6.1.5, 2.6.1.57
   4-Methylthio-2-oxobutanoate + L-Glutamate <=> 2-Oxoglutarate + H+ + L-Methionine  (cytosol)
   Genes: k141_131_35 or k141_20_50

3. Methionine adenosyltransferase, EC 2.5.1.6
   ATP + H2O + L-Methionine => S-Adenosyl-L-methionine + Phosphate + Diphosphate  (cytosol)
   Genes: k141_35_182 or (k141_35_182 and k141_68_265)

4. Cytosine 5 methyltransferase, EC 2.1.1.37
   S-Adenosyl-L-methionine + Cytosine <=> 5-Methylcytosine + S-Adenosyl-L-homocysteine + H+  (cytosol)
   Genes: k141_68_158

5. S-adenosylhomocysteine nucleosidase, EC 3.2.2.9
   S-Adenosyl-L-homocysteine + H2O => Adenine + S-Ribosyl-L-homocysteine  (cytosol)
   Genes: k141_81_36 or k141_81_37

6. S-ribosylhomocysteine cleavage enzyme, EC 4.4.1.21
   S-Ribosyl-L-homocysteine => 4,5-dihydroxy-2,3-pentanedione + L-Homocysteine  (cytosol)
   Genes: k141_4_81

7. Autoinducer-2 kinase
   ATP + 4,5-dihydroxy-2,3-pentanedione => ADP + (4S)-4-hydroxy-5-phosphonooxypentane-2,3-dione + H+  (cytosol)
   Genes: k141_59_314

8. Phospho-AI-2 isomerase
   (4S)-4-hydroxy-5-phosphonooxypentane-2,3-dione => 3-hydroxy-5-phosphonooxypentane-2,4-dione  (cytosol)
   Genes: k141_59_307

9. 3-hydroxy-2,4-pentadione 5-phosphate thiolase
   CoA + 3-hydroxy-5-phosphonooxypentane-2,4-dione => Acetyl-CoA + Dihydroxyacetone phosphate  (cytosol)
   Genes: k141_59_308

10. Homoserine O trans acetylase, EC 2.3.1.31
   Acetyl-CoA + L-Homoserine => O Acetyl L homoserine + CoA  (cytosol)
   Genes: k141_20_2 or k141_65_16

11. O acetylhomoserine  thiol  lyase, EC 2.5.1.49
   O Acetyl L homoserine + Methanethiol => Acetate + H+ + L-Methionine  (cytosol)
   Genes: k141_63_11

12. Metb1 (rev), EC 2.5.1.48
   O Acetyl L homoserine + L-Cysteine <=> Acetate + L-Cystathionine + H+  (cytosol)
   Genes: k141_105_7

13. Cystathionine g lyase, EC 4.4.1.1
   L-Cystathionine + H2O => 2-Oxobutanoate + L-Cysteine + Ammonium  (cytosol)
   Genes: k141_105_7 or k141_65_16

14. O-succinylhomoserine lyase (L-cysteine), EC 2.5.1.48
   L-Cysteine + O-Succinyl-L-homoserine => L-Cystathionine + H+ + Succinate  (cytosol)
   Genes: k141_105_7

15. Cystathionine b-lyase, EC 4.4.1.8
   L-Cystathionine + H2O => L-Homocysteine + Ammonium + Pyruvate  (cytosol)
   Genes: k141_105_7 or k141_59_167 or k141_65_16 or k141_68_583

16. Adenosylhomocysteinase, EC 3.3.1.1
   S-Adenosyl-L-homocysteine + H2O <=> Adenosine + L-Homocysteine  (cytosol)
   Genes: k141_81_36

17. Cystathionine beta synthase, EC 4.2.1.22
   L-Homocysteine + L-Serine => L-Cystathionine + H2O  (cytosol)
   Genes: k141_63_11

18. Homocysteine S-methyltransferase, EC 2.1.1.10
   S-Adenosyl-L-methionine + L-Homocysteine => S-Adenosyl-L-homocysteine + H+ + L-Methionine  (cytosol)
   Genes: k141_20_9 or k141_66_41

19. Methionine g lyase, EC 4.4.1.11
   H2O + L-Methionine => 2-Oxobutanoate + Methanethiol + Ammonium  (cytosol)
   Genes: k141_105_7

20. MS_1
   L-Homocysteine + 5 Methyltetrahydropteroyltri L glutamate C25H36N8O12 <=> Tetrahydropteroyltri L glutamate C24H34N8O12 + L-Methionine  (cytosol)
   Genes: k141_63_145

21. Homocysteine Methyltransferase, EC 2.1.1.10
   L-Homocysteine + S-Methyl-L-methionine => H+ + 2 L-Methionine  (cytosol)

22. Methionine synthase, EC 2.1.1.13
   5-Methyltetrahydrofolate + L-Homocysteine => H+ + L-Methionine + 5,6,7,8-Tetrahydrofolate  (cytosol)
   Genes: k141_115_20 or k141_20_9 or (k141_115_20 and k141_20_9)

23. 5 methyltetrahydropteroyltriglutamate homocysteine S methyltransferase, EC 2.1.1.14
   L-Homocysteine + 5 Methyltetrahydropteroyltri L glutamate C25H36N8O12 => Tetrahydropteroyltri L glutamate C24H34N8O12 + L-Methionine  (cytosol)
   Genes: k141_115_20

24. O succinylhomoserine lyase  H2S, EC 2.5.1.-, 2.5.1.48
   Hydrogen sulfide + O-Succinyl-L-homoserine <=> L-Homocysteine + Succinate + H+  (cytosol)
   Genes: k141_105_7 or k141_65_16

25. O-succinylhomoserine lyase (H2S), EC 2.5.1.-, 2.5.1.48
   Hydrogen sulfide + O-Succinyl-L-homoserine <=> H+ + L-Homocysteine + Succinate  (cytosol)
   Genes: k141_105_7 or k141_65_16

26. O acetylhomoserine  thiol  lyase, EC 2.5.1.49
   O Acetyl L homoserine + Hydrogen sulfide => Acetate + H+ + L-Homocysteine  (cytosol)
   Genes: k141_105_7 or k141_65_16

27. 4,5-dihydroxy-2,3-pentanedione cyclization (spontaneous)
   4,5-dihydroxy-2,3-pentanedione => (2R,4S)-2-methyl-2,4-dihydroxydihydrofuran-3-one  (cytosol)
   Genes: none (spontaneous)

28. (2R,4S)-2-methyl-2,3,3,4-tetrahydroxytetrahydrofuran synthesis (spontaneous)
   H2O + (2R,4S)-2-methyl-2,4-dihydroxydihydrofuran-3-one => (2R,4S)-2-methyl-2,3,3,4-tetrahydroxytetrahydrofuran  (cytosol)
   Genes: none (spontaneous)

29. Homoserine O-succinyltransferase, EC 2.3.1.46
   L-Homoserine + Succinyl-CoA => CoA + O-Succinyl-L-homoserine  (cytosol)
   Genes: k141_20_2

30. O succinylhomoserine lyase  elimination   reversible, EC 2.5.1.48, 4.2.99.9
   H2O + O-Succinyl-L-homoserine => 2-Oxobutanoate + H+ + Ammonium + Succinate  (cytosol)
   Genes: k141_105_7

31. L-methionine-S-oxide reductase, EC 1.8.4.13, 1.8.4.14
   L-Methionine Sulfoxide + Reduced thioredoxin => H2O + L-Methionine + Oxidized thioredoxin  (cytosol)
   Genes: k141_85_15 or (k141_115_69 and k141_41_16) or (k141_115_69 and k141_68_38) or (k141_115_69 and k141_85_15) or (k141_41_16 and k141_63_176) or (k141_63_176 and k141_68_38) or (k141_63_176 and k141_85_15) or (k141_68_38 and k141_92_27) or (k141_85_15 and k141_92_27)

32. L-methionine-R-sulfoxide reductase, EC 1.8.4.14
   L-methionine-R-sulfoxide + Reduced thioredoxin => H2O + L-Methionine + Oxidized thioredoxin  (cytosol)
   Genes: k141_115_69 or k141_59_18 or k141_63_176 or k141_85_15 or (k141_115_69 and k141_59_18) or (k141_115_69 and k141_68_38) or (k141_115_69 and k141_85_15) or (k141_59_18 and k141_63_176) or (k141_63_176 and k141_68_38) or (k141_63_176 and k141_85_15) or (k141_68_38 and k141_92_27) or (k141_85_15 and k141_92_27)

Subsystem: Methionine Metabolism